32194617_MC_GEM (izzymgm/SBMLfiles_kbase): Cofactor and Prosthetic Group Biosynthesis
Organism: an organism or community that the file does not name
30 reactions and 33 genes.
The model file names no subsystems; reactions are grouped by the subsystem or pathway that their identifiers have in BiGG, VMH, KEGG or MetaCyc, so a group may be only a fragment of its pathway.

1. Isopentenyl-diphosphate D-isomerase (IPDDI), EC 5.3.3.2
   Isopentenyl diphosphate <=> Dimethylallyl diphosphate  (cytosol)
   Genes: SK141_RS07950

2. Dimethylallyltranstransferase (DMATT), EC 2.5.1.1
   Dimethylallyl diphosphate + Isopentenyl diphosphate => Geranyl diphosphate + Diphosphate  (cytosol)
   Genes: SK141_RS03410

3. Geranyltranstransferase (GRTT), EC 2.5.1.10
   Geranyl diphosphate + Isopentenyl diphosphate => Farnesyl diphosphate + Diphosphate  (cytosol)
   Genes: SK141_RS03410

4. Undecaprenyl diphosphate synthase (UDCPDPS), EC 2.5.1, 2.5.1.31, 2.5.1.
   Farnesyl diphosphate + 8 Isopentenyl diphosphate => 8 Diphosphate + Undecaprenyl diphosphate  (cytosol)
   Genes: SK141_RS08385

5. Octaprenyl pyrophosphate synthase (OCTDPS), EC 2.5.1.90
   Farnesyl diphosphate + 5 Isopentenyl diphosphate => All-trans-Octaprenyl diphosphate + 5 Diphosphate  (cytosol)
   Genes: SK141_RS03410

6. Nicotinamidase (NNAM), EC 3.5.1.19
   H2O + Nicotinamide => Nicotinate + Ammonium  (cytosol)
   Genes: SK141_RS01930

7. Hydroxyethylthiazole kinase (HETZK), EC 2.7.1.50
   4-Methyl-5-(2-hydroxyethyl)-thiazole + ATP => 4-Methyl-5-(2-phosphoethyl)-thiazole + ADP + H+  (cytosol)
   Genes: SK141_RS02135

8. Thiamine-phosphate diphosphorylase (TMPPP), EC 2.5.1.3
   2-Methyl-4-amino-5-hydroxymethylpyrimidine diphosphate + 4-Methyl-5-(2-phosphoethyl)-thiazole + H+ => Diphosphate + Thiamin monophosphate  (cytosol)
   Genes: SK141_RS02140

9. Glutathione oxidoreductase (GTHOr), EC 1.8.1.7
   Oxidized glutathione + H+ + NADPH => 2 Reduced glutathione + NADP+  (cytosol)
   Genes: SK141_RS03145 Closed in the default model.

10. Pantothenate kinase (PNTK), EC 2.7.1.33
   ATP + (R)-Pantothenate => D-4'-Phosphopantothenate + ADP + H+  (cytosol)
   Genes: SK141_RS03180

11. Phosphopantothenate-cysteine ligase (PPNCL2), EC 6.3.2.5
   D-4'-Phosphopantothenate + CTP + L-Cysteine => N-((R)-4-Phosphopantothenoyl)-L-cysteine + CMP + H+ + Diphosphate  (cytosol)
   Genes: SK141_RS03945

12. Phosphopantothenoylcysteine decarboxylase (PPCDC), EC 4.1.1.36
   N-((R)-4-Phosphopantothenoyl)-L-cysteine + H+ => CO2 + Pantetheine 4'-phosphate  (cytosol)
   Genes: SK141_RS03940

13. Pantetheine-phosphate adenylyltransferase (PTPATi), EC 2.7.7.3
   ATP + H+ + Pantetheine 4'-phosphate => Dephospho-CoA + Diphosphate  (cytosol)
   Genes: SK141_RS01225

14. Dephospho-CoA kinase (DPCOAK), EC 2.7.1.24
   ATP + Dephospho-CoA => ADP + CoA + H+  (cytosol)
   Genes: SK141_RS05150

15. Riboflavin kinase (RBFK), EC 2.7.1.26
   ATP + Riboflavin => ADP + FMN + H+  (cytosol)
   Genes: SK141_RS03535

16. FMN adenylyltransferase (FMNAT), EC 2.7.7.2
   ATP + FMN + H+ => FAD + Diphosphate  (cytosol)
   Genes: SK141_RS03535

17. 4-amino-4-deoxychorismate synthase (ADCS), EC 2.6.1.85
   Chorismate + L-Glutamine => 4-amino-4-deoxychorismate + L-Glutamate  (cytosol)
   Genes: (SK141_RS03970 or SK141_RS06910 or SK141_RS00625) and SK141_RS05980

18. 4-aminobenzoate synthase (ADCL), EC 4.1.3.38
   4-amino-4-deoxychorismate => 4-Aminobenzoate + H+ + Pyruvate  (cytosol)
   Genes: SK141_RS05980

19. Dihydrofolate synthase (DHFS), EC 6.3.2.12, 6.3.2.17
   ATP + Dihydropteroate + L-Glutamate => ADP + 7,8-Dihydrofolate + H+ + Phosphate  (cytosol)
   Genes: SK141_RS08655 or SK141_RS01060

20. Dihydrofolate reductase (DHFR), EC 1.5.1.3
   7,8-Dihydrofolate + H+ + NADPH => NADP+ + 5,6,7,8-Tetrahydrofolate  (cytosol)
   Genes: SK141_RS07480 or SK141_RS06335

21. GTP diphosphokinase (GTPDPK), EC 2.7.6.5
   ATP + GTP => AMP + Guanosine 3'-diphosphate 5'-triphosphate + H+  (cytosol)
   Genes: SK141_RS07450 or SK141_RS04005

22. NAD kinase (NADK), EC 2.7.1.23
   ATP + NAD+ => ADP + H+ + NADP+  (cytosol)
   Genes: SK141_RS04010

23. Pyridoxal 5-phosphate synthase (PYDXS), EC 4.3.3.6
   Glyceraldehyde 3-phosphate + L-Glutamine + D-Ribulose 5-phosphate => L-Glutamate + 3 H2O + H+ + Phosphate + Pyridoxal 5'-phosphate  (cytosol)
   Genes: SK141_RS05850 and SK141_RS05855

24. NAD synthase (nh3) (NADS1), EC 6.3.1.5, 6.3.5.1
   ATP + Deamino-NAD+ + Ammonium => AMP + H+ + NAD+ + Diphosphate  (cytosol)
   Genes: SK141_RS06020

25. Acyl-carrier protein synthase (ACPS1), EC 2.7.8.7
   Apoprotein + CoA => Acyl carrier protein + H+ + Adenosine 3',5'-bisphosphate  (cytosol)
   Genes: SK141_RS06615

26. GTP cyclohydrolase I (GTPCI), EC 3.5.4.16
   GTP + H2O <=> 2-Amino-4-hydroxy-6-(erythro-1,2,3-trihydroxypropyl)dihydropteridine triphosphate + Formate + H+  (cytosol)
   Genes: SK141_RS01065

27. Ribosylnicotinamide kinase (RNMK), EC 2.7.1.22
   ATP + N Ribosylnicotinamide => ADP + H+ + NMN  (cytosol)
   Genes: SK141_RS09190

28. Nicotinamide-nucleotide adenylyltransferase (NMNAT), EC 2.7.7.1, 2.7.7.18
   ATP + H+ + NMN => NAD+ + Diphosphate  (cytosol)
   Genes: SK141_RS07680

29. Hydroxymethylpyrimidine kinase (ATP) (HMPK1), EC 2.7.1.49
   4-Amino-5-hydroxymethyl-2-methylpyrimidine + ATP => 4-Amino-2-methyl-5-phosphomethylpyrimidine + ADP + H+  (cytosol)
   Genes: SK141_RS01885

30. Phosphomethylpyrimidine kinase (PMPK), EC 2.7.4.7
   4-Amino-2-methyl-5-phosphomethylpyrimidine + ATP => 2-Methyl-4-amino-5-hydroxymethylpyrimidine diphosphate + ADP  (cytosol)
   Genes: SK141_RS01885 or SK141_RS02145

Genes: SK141_RS07680, SK141_RS07950, SK141_RS08385, SK141_RS07480, SK141_RS06335, SK141_RS01885, SK141_RS02145, SK141_RS01930, SK141_RS02135, SK141_RS02140, SK141_RS03145, SK141_RS03180, SK141_RS03410, SK141_RS03535, SK141_RS03940, SK141_RS03945, SK141_RS03970, SK141_RS06910, SK141_RS00625, SK141_RS05980, SK141_RS07450, SK141_RS04005, SK141_RS04010, SK141_RS05150, SK141_RS05850, SK141_RS05855, SK141_RS06020, SK141_RS06615, SK141_RS08655, SK141_RS01060, SK141_RS01065, SK141_RS01225, SK141_RS09190